Transport, intercellular in Bacteroides thetaiotaomicron VPI-5482 (part 5 of 6)
Subsystem of modelJoint_HS_ALL_c400 (opencobra/cobratoolbox), a genome-scale metabolic model of Bacteroides thetaiotaomicron VPI-5482. It holds 2755 reactions.

1880. EEIEX_glyald[u]tr
   EEglyald [extracellular space] ⇌ glyald [compartment u]

1881. ECIEX_glyc2p[u]tr
   ECglyc2p [extracellular space] ⇌ glyc2p [compartment u]

1882. KPIEX_glyc2p[u]tr
   KPglyc2p [extracellular space] ⇌ glyc2p [compartment u]

1883. SEIEX_glyc2p[u]tr
   SEglyc2p [extracellular space] ⇌ glyc2p [compartment u]

1884. ESIEX_glyc2p[u]tr
   ESglyc2p [extracellular space] ⇌ glyc2p [compartment u]

1885. EEIEX_glyc2p[u]tr
   EEglyc2p [extracellular space] ⇌ glyc2p [compartment u]

1886. ECIEX_glyc[u]tr
   ECglyc [extracellular space] ⇌ glyc [compartment u]

1887. LPIEX_glyc[u]tr
   LPglyc [extracellular space] ⇌ glyc [compartment u]

1888. STIEX_glyc[u]tr
   STglyc [extracellular space] ⇌ glyc [compartment u]

1889. KPIEX_glyc[u]tr
   KPglyc [extracellular space] ⇌ glyc [compartment u]

1890. SEIEX_glyc[u]tr
   SEglyc [extracellular space] ⇌ glyc [compartment u]

1891. ESIEX_glyc[u]tr
   ESglyc [extracellular space] ⇌ glyc [compartment u]

1892. EEIEX_glyc[u]tr
   EEglyc [extracellular space] ⇌ glyc [compartment u]

1893. HSIEX_glyc[u]tr
   glyc [compartment u] → HSglyc [extracellular space]

1894. ECIEX_glyclt[u]tr
   ECglyclt [extracellular space] ⇌ glyclt [compartment u]

1895. LPIEX_glyclt[u]tr
   LPglyclt [extracellular space] ⇌ glyclt [compartment u]

1896. KPIEX_glyclt[u]tr
   KPglyclt [extracellular space] ⇌ glyclt [compartment u]

1897. SEIEX_glyclt[u]tr
   SEglyclt [extracellular space] ⇌ glyclt [compartment u]

1898. ESIEX_glyclt[u]tr
   ESglyclt [extracellular space] ⇌ glyclt [compartment u]

1899. EEIEX_glyclt[u]tr
   EEglyclt [extracellular space] ⇌ glyclt [compartment u]

1900. ECIEX_gmp[u]tr
   ECgmp [extracellular space] ⇌ GMP C10H12N5O8P [compartment u]

1901. KPIEX_gmp[u]tr
   KPgmp [extracellular space] ⇌ GMP C10H12N5O8P [compartment u]

1902. SEIEX_gmp[u]tr
   SEgmp [extracellular space] ⇌ GMP C10H12N5O8P [compartment u]

1903. ESIEX_gmp[u]tr
   ESgmp [extracellular space] ⇌ GMP C10H12N5O8P [compartment u]

1904. EEIEX_gmp[u]tr
   EEgmp [extracellular space] ⇌ GMP C10H12N5O8P [compartment u]

1905. HSIEX_gmp[u]tr
   GMP C10H12N5O8P [compartment u] → HSgmp [extracellular space]

1906. ECIEX_gtp[u]tr
   ECgtp [extracellular space] ⇌ GTP C10H12N5O14P3 [compartment u]

1907. ECIEX_h2o2[u]tr
   ECh2o2 [extracellular space] ⇌ h2o2 [compartment u]

1908. ECIEX_h2o[u]tr
   ECh2o [extracellular space] ⇌ H2O [compartment u]

1909. ECIEX_h[u]tr
   ECh [extracellular space] ⇌ H+ [compartment u]

1910. ECIEX_hacolipa[u]tr
   EChacolipa [extracellular space] ⇌ hacolipa [compartment u]

1911. KPIEX_hacolipa[u]tr
   KPhacolipa [extracellular space] ⇌ hacolipa [compartment u]

1912. SEIEX_hacolipa[u]tr
   SEhacolipa [extracellular space] ⇌ hacolipa [compartment u]

1913. ESIEX_hacolipa[u]tr
   EShacolipa [extracellular space] ⇌ hacolipa [compartment u]

1914. EEIEX_hacolipa[u]tr
   EEhacolipa [extracellular space] ⇌ hacolipa [compartment u]

1915. ECIEX_halipa[u]tr
   EChalipa [extracellular space] ⇌ halipa [compartment u]

1916. KPIEX_halipa[u]tr
   KPhalipa [extracellular space] ⇌ halipa [compartment u]

1917. SEIEX_halipa[u]tr
   SEhalipa [extracellular space] ⇌ halipa [compartment u]

1918. ESIEX_halipa[u]tr
   EShalipa [extracellular space] ⇌ halipa [compartment u]

1919. EEIEX_halipa[u]tr
   EEhalipa [extracellular space] ⇌ halipa [compartment u]

1920. ECIEX_hdca[u]tr
   EChdca [extracellular space] ⇌ hdca [compartment u]

1921. KPIEX_hdca[u]tr
   KPhdca [extracellular space] ⇌ hdca [compartment u]

1922. SEIEX_hdca[u]tr
   SEhdca [extracellular space] ⇌ hdca [compartment u]

1923. ESIEX_hdca[u]tr
   EShdca [extracellular space] ⇌ hdca [compartment u]

1924. EEIEX_hdca[u]tr
   EEhdca [extracellular space] ⇌ hdca [compartment u]

1925. HSIEX_hdca[u]tr
   hdca [compartment u] → HShdca [extracellular space]

1926. ECIEX_hdcea[u]tr
   EChdcea [extracellular space] ⇌ hdcea [compartment u]

1927. KPIEX_hdcea[u]tr
   KPhdcea [extracellular space] ⇌ hdcea [compartment u]

1928. SEIEX_hdcea[u]tr
   SEhdcea [extracellular space] ⇌ hdcea [compartment u]

1929. ESIEX_hdcea[u]tr
   EShdcea [extracellular space] ⇌ hdcea [compartment u]

1930. EEIEX_hdcea[u]tr
   EEhdcea [extracellular space] ⇌ hdcea [compartment u]

1931. HSIEX_hdcea[u]tr
   hdcea [compartment u] → HShdcea [extracellular space]

1932. ECIEX_hol[u]tr
   EChol [extracellular space] ⇌ hol [compartment u]

1933. ESIEX_hol[u]tr
   EShol [extracellular space] ⇌ hol [compartment u]

1934. EEIEX_hol[u]tr
   EEhol [extracellular space] ⇌ hol [compartment u]

1935. ECIEX_hxa[u]tr
   EChxa [extracellular space] ⇌ hxa [compartment u]

1936. KPIEX_hxa[u]tr
   KPhxa [extracellular space] ⇌ hxa [compartment u]

1937. SEIEX_hxa[u]tr
   SEhxa [extracellular space] ⇌ hxa [compartment u]

1938. ESIEX_hxa[u]tr
   EShxa [extracellular space] ⇌ hxa [compartment u]

1939. EEIEX_hxa[u]tr
   EEhxa [extracellular space] ⇌ hxa [compartment u]

1940. ECIEX_idon-L[u]tr
   ECidon-L [extracellular space] ⇌ idon-L [compartment u]

1941. KPIEX_idon-L[u]tr
   KPidon-L [extracellular space] ⇌ idon-L [compartment u]

1942. SEIEX_idon-L[u]tr
   SEidon-L [extracellular space] ⇌ idon-L [compartment u]

1943. ESIEX_idon-L[u]tr
   ESidon-L [extracellular space] ⇌ idon-L [compartment u]

1944. EEIEX_idon-L[u]tr
   EEidon-L [extracellular space] ⇌ idon-L [compartment u]

1945. ECIEX_imp[u]tr
   ECimp [extracellular space] ⇌ IMP C10H11N4O8P [compartment u]

1946. KPIEX_imp[u]tr
   KPimp [extracellular space] ⇌ IMP C10H11N4O8P [compartment u]

1947. SEIEX_imp[u]tr
   SEimp [extracellular space] ⇌ IMP C10H11N4O8P [compartment u]

1948. ESIEX_imp[u]tr
   ESimp [extracellular space] ⇌ IMP C10H11N4O8P [compartment u]

1949. EEIEX_imp[u]tr
   EEimp [extracellular space] ⇌ IMP C10H11N4O8P [compartment u]

1950. HSIEX_imp[u]tr
   IMP C10H11N4O8P [compartment u] → HSimp [extracellular space]

1951. ECIEX_indole[u]tr
   ECindole [extracellular space] ⇌ Indole [compartment u]

1952. KPIEX_indole[u]tr
   KPindole [extracellular space] ⇌ Indole [compartment u]

1953. SEIEX_indole[u]tr
   SEindole [extracellular space] ⇌ Indole [compartment u]

1954. ESIEX_indole[u]tr
   ESindole [extracellular space] ⇌ Indole [compartment u]

1955. EEIEX_indole[u]tr
   EEindole [extracellular space] ⇌ Indole [compartment u]

1956. ECIEX_inost[u]tr
   ECinost [extracellular space] ⇌ inost [compartment u]

1957. KPIEX_inost[u]tr
   KPinost [extracellular space] ⇌ inost [compartment u]

1958. SEIEX_inost[u]tr
   SEinost [extracellular space] ⇌ inost [compartment u]

1959. ESIEX_inost[u]tr
   ESinost [extracellular space] ⇌ inost [compartment u]

1960. EEIEX_inost[u]tr
   EEinost [extracellular space] ⇌ inost [compartment u]

1961. HSIEX_inost[u]tr
   inost [compartment u] → HSinost [extracellular space]

1962. ECIEX_kdo2lipid4[u]tr
   ECkdo2lipid4 [extracellular space] ⇌ kdo2lipid4 [compartment u]

1963. KPIEX_kdo2lipid4[u]tr
   KPkdo2lipid4 [extracellular space] ⇌ kdo2lipid4 [compartment u]

1964. SEIEX_kdo2lipid4[u]tr
   SEkdo2lipid4 [extracellular space] ⇌ kdo2lipid4 [compartment u]

1965. ESIEX_kdo2lipid4[u]tr
   ESkdo2lipid4 [extracellular space] ⇌ kdo2lipid4 [compartment u]

1966. EEIEX_kdo2lipid4[u]tr
   EEkdo2lipid4 [extracellular space] ⇌ kdo2lipid4 [compartment u]

1967. ECIEX_laladglumdap[u]tr
   EClaladglumdap [extracellular space] ⇌ laladglumdap [compartment u]

1968. ESIEX_laladglumdap[u]tr
   ESlaladglumdap [extracellular space] ⇌ laladglumdap [compartment u]

1969. EEIEX_laladglumdap[u]tr
   EElaladglumdap [extracellular space] ⇌ laladglumdap [compartment u]

1970. ECIEX_laladglumdapdala[u]tr
   EClaladglumdapdala [extracellular space] ⇌ laladglumdapdala [compartment u]

1971. ESIEX_laladglumdapdala[u]tr
   ESlaladglumdapdala [extracellular space] ⇌ laladglumdapdala [compartment u]

1972. EEIEX_laladglumdapdala[u]tr
   EElaladglumdapdala [extracellular space] ⇌ laladglumdapdala [compartment u]

1973. ECIEX_lipa_cold[u]tr
   EClipa_cold [extracellular space] ⇌ lipa_cold [compartment u]

1974. KPIEX_lipa_cold[u]tr
   KPlipa_cold [extracellular space] ⇌ lipa_cold [compartment u]

1975. SEIEX_lipa_cold[u]tr
   SElipa_cold [extracellular space] ⇌ lipa_cold [compartment u]

1976. ESIEX_lipa_cold[u]tr
   ESlipa_cold [extracellular space] ⇌ lipa_cold [compartment u]

1977. EEIEX_lipa_cold[u]tr
   EElipa_cold [extracellular space] ⇌ lipa_cold [compartment u]

1978. ECIEX_lipa[u]tr
   EClipa [extracellular space] ⇌ lipa [compartment u]

1979. KPIEX_lipa[u]tr
   KPlipa [extracellular space] ⇌ lipa [compartment u]

1980. SEIEX_lipa[u]tr
   SElipa [extracellular space] ⇌ lipa [compartment u]

1981. ESIEX_lipa[u]tr
   ESlipa [extracellular space] ⇌ lipa [compartment u]

1982. EEIEX_lipa[u]tr
   EElipa [extracellular space] ⇌ lipa [compartment u]

1983. ECIEX_lyx-L[u]tr
   EClyx-L [extracellular space] ⇌ lyx-L [compartment u]

1984. KPIEX_lyx-L[u]tr
   KPlyx-L [extracellular space] ⇌ lyx-L [compartment u]

1985. SEIEX_lyx-L[u]tr
   SElyx-L [extracellular space] ⇌ lyx-L [compartment u]

1986. ESIEX_lyx-L[u]tr
   ESlyx-L [extracellular space] ⇌ lyx-L [compartment u]

1987. EEIEX_lyx-L[u]tr
   EElyx-L [extracellular space] ⇌ lyx-L [compartment u]

1988. ECIEX_mal-D[u]tr
   ECmal-D [extracellular space] ⇌ mal-D [compartment u]

1989. KPIEX_mal-D[u]tr
   KPmal-D [extracellular space] ⇌ mal-D [compartment u]

1990. SEIEX_mal-D[u]tr
   SEmal-D [extracellular space] ⇌ mal-D [compartment u]

1991. ESIEX_mal-D[u]tr
   ESmal-D [extracellular space] ⇌ mal-D [compartment u]

1992. EEIEX_mal-D[u]tr
   EEmal-D [extracellular space] ⇌ mal-D [compartment u]

1993. ECIEX_man6p[u]tr
   ECman6p [extracellular space] ⇌ man6p [compartment u]

1994. KPIEX_man6p[u]tr
   KPman6p [extracellular space] ⇌ man6p [compartment u]

1995. SEIEX_man6p[u]tr
   SEman6p [extracellular space] ⇌ man6p [compartment u]

1996. ESIEX_man6p[u]tr
   ESman6p [extracellular space] ⇌ man6p [compartment u]

1997. EEIEX_man6p[u]tr
   EEman6p [extracellular space] ⇌ man6p [compartment u]

1998. ECIEX_manglyc[u]tr
   ECmanglyc [extracellular space] ⇌ manglyc [compartment u]

1999. KPIEX_manglyc[u]tr
   KPmanglyc [extracellular space] ⇌ manglyc [compartment u]

2000. SEIEX_manglyc[u]tr
   SEmanglyc [extracellular space] ⇌ manglyc [compartment u]

2001. ESIEX_manglyc[u]tr
   ESmanglyc [extracellular space] ⇌ manglyc [compartment u]

2002. EEIEX_manglyc[u]tr
   EEmanglyc [extracellular space] ⇌ manglyc [compartment u]

2003. ECIEX_minohp[u]tr
   ECminohp [extracellular space] ⇌ minohp [compartment u]

2004. SEIEX_minohp[u]tr
   SEminohp [extracellular space] ⇌ minohp [compartment u]

2005. ESIEX_minohp[u]tr
   ESminohp [extracellular space] ⇌ minohp [compartment u]

2006. EEIEX_minohp[u]tr
   EEminohp [extracellular space] ⇌ minohp [compartment u]

2007. ECIEX_mmet[u]tr
   ECmmet [extracellular space] ⇌ mmet [compartment u]

2008. KPIEX_mmet[u]tr
   KPmmet [extracellular space] ⇌ mmet [compartment u]

2009. SEIEX_mmet[u]tr
   SEmmet [extracellular space] ⇌ mmet [compartment u]

2010. ESIEX_mmet[u]tr
   ESmmet [extracellular space] ⇌ mmet [compartment u]

2011. EEIEX_mmet[u]tr
   EEmmet [extracellular space] ⇌ mmet [compartment u]

2012. ECIEX_mnl[u]tr
   ECmnl [extracellular space] ⇌ mnl [compartment u]

2013. LPIEX_mnl[u]tr
   LPmnl [extracellular space] ⇌ mnl [compartment u]

2014. STIEX_mnl[u]tr
   STmnl [extracellular space] ⇌ mnl [compartment u]

2015. KPIEX_mnl[u]tr
   KPmnl [extracellular space] ⇌ mnl [compartment u]

2016. SEIEX_mnl[u]tr
   SEmnl [extracellular space] ⇌ mnl [compartment u]

2017. ESIEX_mnl[u]tr
   ESmnl [extracellular space] ⇌ mnl [compartment u]

2018. EEIEX_mnl[u]tr
   EEmnl [extracellular space] ⇌ mnl [compartment u]

2019. ECIEX_n2o[u]tr
   ECn2o [extracellular space] ⇌ n2o [compartment u]

2020. KPIEX_n2o[u]tr
   KPn2o [extracellular space] ⇌ n2o [compartment u]

2021. SEIEX_n2o[u]tr
   SEn2o [extracellular space] ⇌ n2o [compartment u]

2022. ESIEX_n2o[u]tr
   ESn2o [extracellular space] ⇌ n2o [compartment u]

2023. EEIEX_n2o[u]tr
   EEn2o [extracellular space] ⇌ n2o [compartment u]

2024. ECIEX_na1[u]tr
   ECna1 [extracellular space] ⇌ Sodium [compartment u]

2025. ECIEX_nh4[u]tr
   ECnh4 [extracellular space] ⇌ Ammonium [compartment u]

2026. ECIEX_ni2[u]tr
   ECni2 [extracellular space] ⇌ ni2 [compartment u]

2027. HPIEX_ni2[u]tr
   HPni2 [extracellular space] ⇌ ni2 [compartment u]

2028. KPIEX_ni2[u]tr
   KPni2 [extracellular space] ⇌ ni2 [compartment u]

2029. SEIEX_ni2[u]tr
   SEni2 [extracellular space] ⇌ ni2 [compartment u]

2030. ESIEX_ni2[u]tr
   ESni2 [extracellular space] ⇌ ni2 [compartment u]

2031. EEIEX_ni2[u]tr
   EEni2 [extracellular space] ⇌ ni2 [compartment u]

2032. ECIEX_no3[u]tr
   ECno3 [extracellular space] ⇌ no3 [compartment u]

2033. LPIEX_no3[u]tr
   LPno3 [extracellular space] ⇌ no3 [compartment u]

2034. HPIEX_no3[u]tr
   HPno3 [extracellular space] ⇌ no3 [compartment u]

2035. KPIEX_no3[u]tr
   KPno3 [extracellular space] ⇌ no3 [compartment u]

2036. SEIEX_no3[u]tr
   SEno3 [extracellular space] ⇌ no3 [compartment u]

2037. ESIEX_no3[u]tr
   ESno3 [extracellular space] ⇌ no3 [compartment u]

2038. EEIEX_no3[u]tr
   EEno3 [extracellular space] ⇌ no3 [compartment u]

2039. ECIEX_no[u]tr
   ECno [extracellular space] ⇌ no [compartment u]

2040. HPIEX_no[u]tr
   HPno [extracellular space] ⇌ no [compartment u]

2041. KPIEX_no[u]tr
   KPno [extracellular space] ⇌ no [compartment u]

2042. SEIEX_no[u]tr
   SEno [extracellular space] ⇌ no [compartment u]

2043. ESIEX_no[u]tr
   ESno [extracellular space] ⇌ no [compartment u]

2044. EEIEX_no[u]tr
   EEno [extracellular space] ⇌ no [compartment u]

2045. HSIEX_no[u]tr
   HSno [extracellular space] ⇌ no [compartment u]

2046. ECIEX_o16a4colipa[u]tr
   ECo16a4colipa [extracellular space] ⇌ o16a4colipa [compartment u]

2047. ESIEX_o16a4colipa[u]tr
   ESo16a4colipa [extracellular space] ⇌ o16a4colipa [compartment u]

2048. EEIEX_o16a4colipa[u]tr
   EEo16a4colipa [extracellular space] ⇌ o16a4colipa [compartment u]

2049. ECIEX_o2[u]tr
   ECo2 [extracellular space] ⇌ O2 [compartment u]

2050. ECIEX_o2s[u]tr
   ECo2s [extracellular space] ⇌ Superoxide anion [compartment u]

2051. KPIEX_o2s[u]tr
   KPo2s [extracellular space] ⇌ Superoxide anion [compartment u]

2052. SEIEX_o2s[u]tr
   SEo2s [extracellular space] ⇌ Superoxide anion [compartment u]

2053. ESIEX_o2s[u]tr
   ESo2s [extracellular space] ⇌ Superoxide anion [compartment u]

2054. EEIEX_o2s[u]tr
   EEo2s [extracellular space] ⇌ Superoxide anion [compartment u]

2055. HSIEX_o2s[u]tr
   Superoxide anion [compartment u] → HSo2s [extracellular space]

2056. ECIEX_ocdca[u]tr
   ECocdca [extracellular space] ⇌ ocdca [compartment u]

2057. KPIEX_ocdca[u]tr
   KPocdca [extracellular space] ⇌ ocdca [compartment u]

2058. SEIEX_ocdca[u]tr
   SEocdca [extracellular space] ⇌ ocdca [compartment u]

2059. ESIEX_ocdca[u]tr
   ESocdca [extracellular space] ⇌ ocdca [compartment u]

2060. EEIEX_ocdca[u]tr
   EEocdca [extracellular space] ⇌ ocdca [compartment u]

2061. HSIEX_ocdca[u]tr
   ocdca [compartment u] → HSocdca [extracellular space]

2062. ECIEX_ocdcea[u]tr
   ECocdcea [extracellular space] ⇌ ocdcea [compartment u]

2063. KPIEX_ocdcea[u]tr
   KPocdcea [extracellular space] ⇌ ocdcea [compartment u]

2064. SEIEX_ocdcea[u]tr
   SEocdcea [extracellular space] ⇌ ocdcea [compartment u]

2065. ESIEX_ocdcea[u]tr
   ESocdcea [extracellular space] ⇌ ocdcea [compartment u]

2066. EEIEX_ocdcea[u]tr
   EEocdcea [extracellular space] ⇌ ocdcea [compartment u]

2067. HSIEX_ocdcea[u]tr
   ocdcea [compartment u] → HSocdcea [extracellular space]

2068. ECIEX_octa[u]tr
   ECocta [extracellular space] ⇌ octa [compartment u]

2069. KPIEX_octa[u]tr
   KPocta [extracellular space] ⇌ octa [compartment u]

2070. SEIEX_octa[u]tr
   SEocta [extracellular space] ⇌ octa [compartment u]

2071. ESIEX_octa[u]tr
   ESocta [extracellular space] ⇌ octa [compartment u]

2072. EEIEX_octa[u]tr
   EEocta [extracellular space] ⇌ octa [compartment u]

2073. HSIEX_octa[u]tr
   octa [compartment u] → HSocta [extracellular space]

2074. ECIEX_pacald[u]tr
   ECpacald [extracellular space] ⇌ pacald [compartment u]

2075. LPIEX_pacald[u]tr
   LPpacald [extracellular space] ⇌ pacald [compartment u]

2076. KPIEX_pacald[u]tr
   KPpacald [extracellular space] ⇌ pacald [compartment u]

2077. SEIEX_pacald[u]tr
   SEpacald [extracellular space] ⇌ pacald [compartment u]

2078. ESIEX_pacald[u]tr
   ESpacald [extracellular space] ⇌ pacald [compartment u]

2079. EEIEX_pacald[u]tr
   EEpacald [extracellular space] ⇌ pacald [compartment u]

2080. ECIEX_peamn[u]tr
   ECpeamn [extracellular space] ⇌ peamn [compartment u]

2081. KPIEX_peamn[u]tr
   KPpeamn [extracellular space] ⇌ peamn [compartment u]

2082. SEIEX_peamn[u]tr
   SEpeamn [extracellular space] ⇌ peamn [compartment u]

2083. ESIEX_peamn[u]tr
   ESpeamn [extracellular space] ⇌ peamn [compartment u]

2084. EEIEX_peamn[u]tr
   EEpeamn [extracellular space] ⇌ peamn [compartment u]

2085. ECIEX_pi[u]tr
   ECpi [extracellular space] ⇌ Phosphate [compartment u]

2086. ECIEX_ppal[u]tr
   ECppal [extracellular space] ⇌ ppal [compartment u]

2087. KPIEX_ppal[u]tr
   KPppal [extracellular space] ⇌ ppal [compartment u]

2088. SEIEX_ppal[u]tr
   SEppal [extracellular space] ⇌ ppal [compartment u]

2089. ESIEX_ppal[u]tr
   ESppal [extracellular space] ⇌ ppal [compartment u]

2090. EEIEX_ppal[u]tr
   EEppal [extracellular space] ⇌ ppal [compartment u]

2091. ECIEX_pppn[u]tr
   ECpppn [extracellular space] ⇌ pppn [compartment u]

2092. KPIEX_pppn[u]tr
   KPpppn [extracellular space] ⇌ pppn [compartment u]

2093. SEIEX_pppn[u]tr
   SEpppn [extracellular space] ⇌ pppn [compartment u]

2094. ESIEX_pppn[u]tr
   ESpppn [extracellular space] ⇌ pppn [compartment u]

2095. EEIEX_pppn[u]tr
   EEpppn [extracellular space] ⇌ pppn [compartment u]

2096. ECIEX_ppt[u]tr
   ECppt [extracellular space] ⇌ ppt [compartment u]

2097. KPIEX_ppt[u]tr
   KPppt [extracellular space] ⇌ ppt [compartment u]

2098. SEIEX_ppt[u]tr
   SEppt [extracellular space] ⇌ ppt [compartment u]

2099. ESIEX_ppt[u]tr
   ESppt [extracellular space] ⇌ ppt [compartment u]

2100. EEIEX_ppt[u]tr
   EEppt [extracellular space] ⇌ ppt [compartment u]

2101. ECIEX_psclys[u]tr
   ECpsclys [extracellular space] ⇌ psclys [compartment u]

2102. KPIEX_psclys[u]tr
   KPpsclys [extracellular space] ⇌ psclys [compartment u]

2103. SEIEX_psclys[u]tr
   SEpsclys [extracellular space] ⇌ psclys [compartment u]

2104. ESIEX_psclys[u]tr
   ESpsclys [extracellular space] ⇌ psclys [compartment u]

2105. EEIEX_psclys[u]tr
   EEpsclys [extracellular space] ⇌ psclys [compartment u]

2106. ECIEX_pser-L[u]tr
   ECpser-L [extracellular space] ⇌ pser-L [compartment u]

2107. KPIEX_pser-L[u]tr
   KPpser-L [extracellular space] ⇌ pser-L [compartment u]

2108. SEIEX_pser-L[u]tr
   SEpser-L [extracellular space] ⇌ pser-L [compartment u]

2109. ESIEX_pser-L[u]tr
   ESpser-L [extracellular space] ⇌ pser-L [compartment u]

2110. EEIEX_pser-L[u]tr
   EEpser-L [extracellular space] ⇌ pser-L [compartment u]

2111. ECIEX_r5p[u]tr
   ECr5p [extracellular space] ⇌ r5p [compartment u]

2112. KPIEX_r5p[u]tr
   KPr5p [extracellular space] ⇌ r5p [compartment u]

2113. SEIEX_r5p[u]tr
   SEr5p [extracellular space] ⇌ r5p [compartment u]

2114. ESIEX_r5p[u]tr
   ESr5p [extracellular space] ⇌ r5p [compartment u]

2115. EEIEX_r5p[u]tr
   EEr5p [extracellular space] ⇌ r5p [compartment u]

2116. ECIEX_sbt-D[u]tr
   ECsbt-D [extracellular space] ⇌ sbt-D [compartment u]

2117. LPIEX_sbt-D[u]tr
   LPsbt-D [extracellular space] ⇌ sbt-D [compartment u]

2118. STIEX_sbt-D[u]tr
   STsbt-D [extracellular space] ⇌ sbt-D [compartment u]

2119. KPIEX_sbt-D[u]tr
   KPsbt-D [extracellular space] ⇌ sbt-D [compartment u]

2120. SEIEX_sbt-D[u]tr
   SEsbt-D [extracellular space] ⇌ sbt-D [compartment u]

2121. ESIEX_sbt-D[u]tr
   ESsbt-D [extracellular space] ⇌ sbt-D [compartment u]

2122. EEIEX_sbt-D[u]tr
   EEsbt-D [extracellular space] ⇌ sbt-D [compartment u]

2123. HSIEX_sbt-D[u]tr
   sbt-D [compartment u] → HSsbt-D [extracellular space]

2124. ECIEX_ser-D[u]tr
   ECser-D [extracellular space] ⇌ ser-D [compartment u]

2125. HPIEX_ser-D[u]tr
   HPser-D [extracellular space] ⇌ ser-D [compartment u]

2126. KPIEX_ser-D[u]tr
   KPser-D [extracellular space] ⇌ ser-D [compartment u]

2127. SEIEX_ser-D[u]tr
   SEser-D [extracellular space] ⇌ ser-D [compartment u]

2128. ESIEX_ser-D[u]tr
   ESser-D [extracellular space] ⇌ ser-D [compartment u]

2129. EEIEX_ser-D[u]tr
   EEser-D [extracellular space] ⇌ ser-D [compartment u]

2130. HSIEX_ser-D[u]tr
   ser-D [compartment u] → HSser-D [extracellular space]

2131. ECIEX_skm[u]tr
   ECskm [extracellular space] ⇌ skm [compartment u]

2132. KPIEX_skm[u]tr
   KPskm [extracellular space] ⇌ skm [compartment u]

2133. SEIEX_skm[u]tr
   SEskm [extracellular space] ⇌ skm [compartment u]

2134. ESIEX_skm[u]tr
   ESskm [extracellular space] ⇌ skm [compartment u]

2135. EEIEX_skm[u]tr
   EEskm [extracellular space] ⇌ skm [compartment u]

2136. ECIEX_so2[u]tr
   ECso2 [extracellular space] ⇌ so2 [compartment u]

2137. KPIEX_so2[u]tr
   KPso2 [extracellular space] ⇌ so2 [compartment u]

2138. SEIEX_so2[u]tr
   SEso2 [extracellular space] ⇌ so2 [compartment u]

2139. ESIEX_so2[u]tr
   ESso2 [extracellular space] ⇌ so2 [compartment u]

2140. EEIEX_so2[u]tr
   EEso2 [extracellular space] ⇌ so2 [compartment u]

2141. ECIEX_tartr-L[u]tr
   ECtartr-L [extracellular space] ⇌ tartr-L [compartment u]

2142. KPIEX_tartr-L[u]tr
   KPtartr-L [extracellular space] ⇌ tartr-L [compartment u]

2143. SEIEX_tartr-L[u]tr
   SEtartr-L [extracellular space] ⇌ tartr-L [compartment u]

2144. ESIEX_tartr-L[u]tr
   EStartr-L [extracellular space] ⇌ tartr-L [compartment u]

2145. EEIEX_tartr-L[u]tr
   EEtartr-L [extracellular space] ⇌ tartr-L [compartment u]

2146. ECIEX_tcynt[u]tr
   ECtcynt [extracellular space] ⇌ tcynt [compartment u]

2147. KPIEX_tcynt[u]tr
   KPtcynt [extracellular space] ⇌ tcynt [compartment u]

2148. SEIEX_tcynt[u]tr
   SEtcynt [extracellular space] ⇌ tcynt [compartment u]

2149. ESIEX_tcynt[u]tr
   EStcynt [extracellular space] ⇌ tcynt [compartment u]

2150. EEIEX_tcynt[u]tr
   EEtcynt [extracellular space] ⇌ tcynt [compartment u]

2151. HSIEX_tcynt[u]tr
   tcynt [compartment u] → HStcynt [extracellular space]

2152. ECIEX_thrp[u]tr
   ECthrp [extracellular space] ⇌ thrp [compartment u]

2153. KPIEX_thrp[u]tr
   KPthrp [extracellular space] ⇌ thrp [compartment u]

2154. SEIEX_thrp[u]tr
   SEthrp [extracellular space] ⇌ thrp [compartment u]

2155. ESIEX_thrp[u]tr
   ESthrp [extracellular space] ⇌ thrp [compartment u]

2156. EEIEX_thrp[u]tr
   EEthrp [extracellular space] ⇌ thrp [compartment u]

2157. ECIEX_tma[u]tr
   ECtma [extracellular space] ⇌ tma [compartment u]

2158. KPIEX_tma[u]tr
   KPtma [extracellular space] ⇌ tma [compartment u]

2159. SEIEX_tma[u]tr
   SEtma [extracellular space] ⇌ tma [compartment u]

2160. ESIEX_tma[u]tr
   EStma [extracellular space] ⇌ tma [compartment u]

2161. EEIEX_tma[u]tr
   EEtma [extracellular space] ⇌ tma [compartment u]

2162. ECIEX_tmao[u]tr
   ECtmao [extracellular space] ⇌ tmao [compartment u]

2163. KPIEX_tmao[u]tr
   KPtmao [extracellular space] ⇌ tmao [compartment u]

2164. SEIEX_tmao[u]tr
   SEtmao [extracellular space] ⇌ tmao [compartment u]

2165. ESIEX_tmao[u]tr
   EStmao [extracellular space] ⇌ tmao [compartment u]

2166. EEIEX_tmao[u]tr
   EEtmao [extracellular space] ⇌ tmao [compartment u]

2167. ECIEX_tsul[u]tr
   ECtsul [extracellular space] ⇌ tsul [compartment u]

2168. KPIEX_tsul[u]tr
   KPtsul [extracellular space] ⇌ tsul [compartment u]

2169. SEIEX_tsul[u]tr
   SEtsul [extracellular space] ⇌ tsul [compartment u]

2170. ESIEX_tsul[u]tr
   EStsul [extracellular space] ⇌ tsul [compartment u]

2171. EEIEX_tsul[u]tr
   EEtsul [extracellular space] ⇌ tsul [compartment u]

2172. HSIEX_tsul[u]tr
   tsul [compartment u] → HStsul [extracellular space]

2173. ECIEX_ttdca[u]tr
   ECttdca [extracellular space] ⇌ ttdca [compartment u]

2174. KPIEX_ttdca[u]tr
   KPttdca [extracellular space] ⇌ ttdca [compartment u]

2175. SEIEX_ttdca[u]tr
   SEttdca [extracellular space] ⇌ ttdca [compartment u]

2176. ESIEX_ttdca[u]tr
   ESttdca [extracellular space] ⇌ ttdca [compartment u]

2177. EEIEX_ttdca[u]tr
   EEttdca [extracellular space] ⇌ ttdca [compartment u]

2178. HSIEX_ttdca[u]tr
   ttdca [compartment u] → HSttdca [extracellular space]

2179. ECIEX_ttdcea[u]tr
   ECttdcea [extracellular space] ⇌ ttdcea [compartment u]

2180. KPIEX_ttdcea[u]tr
   KPttdcea [extracellular space] ⇌ ttdcea [compartment u]

2181. SEIEX_ttdcea[u]tr
   SEttdcea [extracellular space] ⇌ ttdcea [compartment u]

2182. ESIEX_ttdcea[u]tr
   ESttdcea [extracellular space] ⇌ ttdcea [compartment u]

2183. EEIEX_ttdcea[u]tr
   EEttdcea [extracellular space] ⇌ ttdcea [compartment u]

2184. ECIEX_tungs[u]tr
   ECtungs [extracellular space] ⇌ tungs [compartment u]

2185. KPIEX_tungs[u]tr
   KPtungs [extracellular space] ⇌ tungs [compartment u]

2186. SEIEX_tungs[u]tr
   SEtungs [extracellular space] ⇌ tungs [compartment u]

2187. ESIEX_tungs[u]tr
   EStungs [extracellular space] ⇌ tungs [compartment u]

2188. EEIEX_tungs[u]tr
   EEtungs [extracellular space] ⇌ tungs [compartment u]

2189. ECIEX_tym[u]tr
   ECtym [extracellular space] ⇌ tym [compartment u]

2190. KPIEX_tym[u]tr
   KPtym [extracellular space] ⇌ tym [compartment u]

2191. SEIEX_tym[u]tr
   SEtym [extracellular space] ⇌ tym [compartment u]

2192. ESIEX_tym[u]tr
   EStym [extracellular space] ⇌ tym [compartment u]

2193. EEIEX_tym[u]tr
   EEtym [extracellular space] ⇌ tym [compartment u]

2194. ECIEX_tyrp[u]tr
   ECtyrp [extracellular space] ⇌ tyrp [compartment u]

2195. KPIEX_tyrp[u]tr
   KPtyrp [extracellular space] ⇌ tyrp [compartment u]

2196. SEIEX_tyrp[u]tr
   SEtyrp [extracellular space] ⇌ tyrp [compartment u]

2197. ESIEX_tyrp[u]tr
   EStyrp [extracellular space] ⇌ tyrp [compartment u]

2198. EEIEX_tyrp[u]tr
   EEtyrp [extracellular space] ⇌ tyrp [compartment u]

2199. ECIEX_uacgam[u]tr
   ECuacgam [extracellular space] ⇌ uacgam [compartment u]

2200. KPIEX_uacgam[u]tr
   KPuacgam [extracellular space] ⇌ uacgam [compartment u]

2201. SEIEX_uacgam[u]tr
   SEuacgam [extracellular space] ⇌ uacgam [compartment u]

2202. ESIEX_uacgam[u]tr
   ESuacgam [extracellular space] ⇌ uacgam [compartment u]

2203. EEIEX_uacgam[u]tr
   EEuacgam [extracellular space] ⇌ uacgam [compartment u]

2204. ECIEX_udpacgal[u]tr
   ECudpacgal [extracellular space] ⇌ udpacgal [compartment u]

2205. KPIEX_udpacgal[u]tr
   KPudpacgal [extracellular space] ⇌ udpacgal [compartment u]

2206. SEIEX_udpacgal[u]tr
   SEudpacgal [extracellular space] ⇌ udpacgal [compartment u]

2207. ESIEX_udpacgal[u]tr
   ESudpacgal [extracellular space] ⇌ udpacgal [compartment u]

2208. EEIEX_udpacgal[u]tr
   EEudpacgal [extracellular space] ⇌ udpacgal [compartment u]

2209. ECIEX_udpg[u]tr
   ECudpg [extracellular space] ⇌ udpg [compartment u]

2210. KPIEX_udpg[u]tr
   KPudpg [extracellular space] ⇌ udpg [compartment u]

2211. SEIEX_udpg[u]tr
   SEudpg [extracellular space] ⇌ udpg [compartment u]

2212. ESIEX_udpg[u]tr
   ESudpg [extracellular space] ⇌ udpg [compartment u]

2213. EEIEX_udpg[u]tr
   EEudpg [extracellular space] ⇌ udpg [compartment u]

2214. ECIEX_udpgal[u]tr
   ECudpgal [extracellular space] ⇌ udpgal [compartment u]

2215. KPIEX_udpgal[u]tr
   KPudpgal [extracellular space] ⇌ udpgal [compartment u]

2216. SEIEX_udpgal[u]tr
   SEudpgal [extracellular space] ⇌ udpgal [compartment u]

2217. ESIEX_udpgal[u]tr
   ESudpgal [extracellular space] ⇌ udpgal [compartment u]

2218. EEIEX_udpgal[u]tr
   EEudpgal [extracellular space] ⇌ udpgal [compartment u]

2219. ECIEX_udpglcur[u]tr
   ECudpglcur [extracellular space] ⇌ udpglcur [compartment u]

2220. KPIEX_udpglcur[u]tr
   KPudpglcur [extracellular space] ⇌ udpglcur [compartment u]

2221. SEIEX_udpglcur[u]tr
   SEudpglcur [extracellular space] ⇌ udpglcur [compartment u]

2222. ESIEX_udpglcur[u]tr
   ESudpglcur [extracellular space] ⇌ udpglcur [compartment u]

2223. EEIEX_udpglcur[u]tr
   EEudpglcur [extracellular space] ⇌ udpglcur [compartment u]

2224. ECIEX_ump[u]tr
   ECump [extracellular space] ⇌ UMP C9H11N2O9P [compartment u]

2225. KPIEX_ump[u]tr
   KPump [extracellular space] ⇌ UMP C9H11N2O9P [compartment u]

2226. SEIEX_ump[u]tr
   SEump [extracellular space] ⇌ UMP C9H11N2O9P [compartment u]

2227. ESIEX_ump[u]tr
   ESump [extracellular space] ⇌ UMP C9H11N2O9P [compartment u]

2228. EEIEX_ump[u]tr
   EEump [extracellular space] ⇌ UMP C9H11N2O9P [compartment u]

2229. HSIEX_ump[u]tr
   UMP C9H11N2O9P [compartment u] → HSump [extracellular space]

2230. ECIEX_xmp[u]tr
   ECxmp [extracellular space] ⇌ xmp [compartment u]

2231. KPIEX_xmp[u]tr
   KPxmp [extracellular space] ⇌ xmp [compartment u]

2232. SEIEX_xmp[u]tr
   SExmp [extracellular space] ⇌ xmp [compartment u]

2233. ESIEX_xmp[u]tr
   ESxmp [extracellular space] ⇌ xmp [compartment u]

2234. EEIEX_xmp[u]tr
   EExmp [extracellular space] ⇌ xmp [compartment u]

2235. ECIEX_xtsn[u]tr
   ECxtsn [extracellular space] ⇌ xtsn [compartment u]

2236. KPIEX_xtsn[u]tr
   KPxtsn [extracellular space] ⇌ xtsn [compartment u]

2237. SEIEX_xtsn[u]tr
   SExtsn [extracellular space] ⇌ xtsn [compartment u]

2238. ESIEX_xtsn[u]tr
   ESxtsn [extracellular space] ⇌ xtsn [compartment u]

2239. EEIEX_xtsn[u]tr
   EExtsn [extracellular space] ⇌ xtsn [compartment u]

2240. ECIEX_xylu-L[u]tr
   ECxylu-L [extracellular space] ⇌ xylu-L [compartment u]

2241. KPIEX_xylu-L[u]tr
   KPxylu-L [extracellular space] ⇌ xylu-L [compartment u]

2242. SEIEX_xylu-L[u]tr
   SExylu-L [extracellular space] ⇌ xylu-L [compartment u]

2243. ESIEX_xylu-L[u]tr
   ESxylu-L [extracellular space] ⇌ xylu-L [compartment u]

2244. EEIEX_xylu-L[u]tr
   EExylu-L [extracellular space] ⇌ xylu-L [compartment u]

2245. LPIEX_2mbal[u]tr
   LP2mbal [extracellular space] ⇌ 2mbal [compartment u]

2246. LPIEX_2mba[u]tr
   LP2mba [extracellular space] ⇌ 2mba [compartment u]

2247. LPIEX_h[u]tr
   LPh [extracellular space] ⇌ H+ [compartment u]

2248. LPIEX_2mbol[u]tr
   LP2mbol [extracellular space] ⇌ 2mbol [compartment u]

2249. LPIEX_2mpal[u]tr
   LP2mpal [extracellular space] ⇌ 2mpal [compartment u]

2250. LPIEX_2mpa[u]tr
   LP2mpa [extracellular space] ⇌ 2mpa [compartment u]

2251. LPIEX_2mpol[u]tr
   LP2mpol [extracellular space] ⇌ 2mpol [compartment u]

2252. LPIEX_2hxic-L[u]tr
   LP2hxic-L [extracellular space] ⇌ 2hxic-L [compartment u]

2253. LPIEX_3mbal[u]tr
   LP3mbal [extracellular space] ⇌ 3mbal [compartment u]

2254. LPIEX_3mba[u]tr
   LP3mba [extracellular space] ⇌ 3mba [compartment u]

2255. LPIEX_3mbol[u]tr
   LP3mbol [extracellular space] ⇌ 3mbol [compartment u]

2256. LPIEX_acgala[u]tr
   LPacgala [extracellular space] ⇌ acgala [compartment u]

2257. STIEX_acgala[u]tr
   STacgala [extracellular space] ⇌ acgala [compartment u]

2258. LPIEX_actn-R[u]tr
   LPactn-R [extracellular space] ⇌ actn-R [compartment u]

2259. LPIEX_2aeppn[u]tr
   LP2aeppn [extracellular space] ⇌ 2aeppn [compartment u]

2260. LPIEX_btd_RR[u]tr
   LPbtd_RR [extracellular space] ⇌ btd_RR [compartment u]

2261. KPIEX_btd_RR[u]tr
   KPbtd_RR [extracellular space] ⇌ btd_RR [compartment u]

2262. LPIEX_bzal[u]tr
   LPbzal [extracellular space] ⇌ bzal [compartment u]

2263. LPIEX_co2[u]tr
   LPco2 [extracellular space] ⇌ CO2 [compartment u]

2264. LPIEX_diact[u]tr
   LPdiact [extracellular space] ⇌ diact [compartment u]

2265. STIEX_diact[u]tr
   STdiact [extracellular space] ⇌ diact [compartment u]

2266. KPIEX_diact[u]tr
   KPdiact [extracellular space] ⇌ diact [compartment u]

2267. LPIEX_drib[u]tr
   LPdrib [extracellular space] ⇌ drib [compartment u]

2268. SEIEX_drib[u]tr
   SEdrib [extracellular space] ⇌ drib [compartment u]

2269. HSIEX_drib[u]tr
   HSdrib [extracellular space] ⇌ drib [compartment u]

2270. LPIEX_34hplac[u]tr
   LP34hplac [extracellular space] ⇌ 34hplac [compartment u]

2271. LPIEX_glcn-D[u]tr
   LPglcn-D [extracellular space] ⇌ glcn-D [compartment u]

2272. LPIEX_glycogen[u]tr
   LPglycogen [extracellular space] ⇌ Glycogen C6H10O5 [compartment u]

2273. LPIEX_h2o[u]tr
   LPh2o [extracellular space] ⇌ H2O [compartment u]

2274. LPIEX_hista[u]tr
   LPhista [extracellular space] ⇌ hista [compartment u]

2275. HSIEX_hista[u]tr
   hista [compartment u] → HShista [extracellular space]

2276. LPIEX_imlac[u]tr
   LPimlac [extracellular space] ⇌ imlac [compartment u]

2277. LPIEX_indlac[u]tr
   LPindlac [extracellular space] ⇌ indlac [compartment u]

2278. LPIEX_methal[u]tr
   LPmethal [extracellular space] ⇌ methal [compartment u]

2279. LPIEX_na1[u]tr
   LPna1 [extracellular space] ⇌ Sodium [compartment u]

2280. LPIEX_nh4[u]tr
   LPnh4 [extracellular space] ⇌ Ammonium [compartment u]

2281. LPIEX_o2[u]tr
   LPo2 [extracellular space] ⇌ O2 [compartment u]

2282. LPIEX_pea[u]tr
   LPpea [extracellular space] ⇌ pea [compartment u]

2283. LPIEX_phenol[u]tr
   LPphenol [extracellular space] ⇌ Phenol [compartment u]

2284. LPIEX_phlac[u]tr
   LPphlac [extracellular space] ⇌ phlac [compartment u]

2285. LPIEX_pi[u]tr
   LPpi [extracellular space] ⇌ Phosphate [compartment u]

2286. LPIEX_nh3[u]tr
   LPnh3 [extracellular space] ⇌ Ammonia [compartment u]

2287. STIEX_h[u]tr
   STh [extracellular space] ⇌ H+ [compartment u]

2288. STIEX_bilea[u]tr
   STbilea [extracellular space] ⇌ bilea [compartment u]

2289. STIEX_na1[u]tr
   STna1 [extracellular space] ⇌ Sodium [compartment u]

2290. STIEX_co2[u]tr
   STco2 [extracellular space] ⇌ CO2 [compartment u]

2291. STIEX_gcald[u]tr
   STgcald [extracellular space] ⇌ gcald [compartment u]

2292. STIEX_h2o[u]tr
   STh2o [extracellular space] ⇌ H2O [compartment u]

2293. STIEX_mpept[u]tr
   STmpept [extracellular space] ⇌ mpept [compartment u]

2294. STIEX_o2[u]tr
   STo2 [extracellular space] ⇌ O2 [compartment u]

2295. STIEX_oxa[u]tr
   SToxa [extracellular space] ⇌ oxa [compartment u]

2296. HSIEX_oxa[u]tr
   oxa [compartment u] → HSoxa [extracellular space]

2297. STIEX_pi[u]tr
   STpi [extracellular space] ⇌ Phosphate [compartment u]

2298. STIEX_ferrich[u]tr
   STferrich [extracellular space] ⇌ ferrich [compartment u]

2299. STIEX_nh4[u]tr
   STnh4 [extracellular space] ⇌ Ammonium [compartment u]

2300. STIEX_prolb[u]tr
   STprolb [extracellular space] ⇌ prolb [compartment u]

2301. HPIEX_aa[u]tr
   HPaa [extracellular space] ⇌ aa [compartment u]

2302. HPIEX_ad[u]tr
   HPad [extracellular space] ⇌ ad [compartment u]

2303. HPIEX_co2[u]tr
   HPco2 [extracellular space] ⇌ CO2 [compartment u]

2304. HPIEX_h2co3[u]tr
   HPh2co3 [extracellular space] ⇌ h2co3 [compartment u]

2305. HPIEX_h2o[u]tr
   HPh2o [extracellular space] ⇌ H2O [compartment u]

2306. HPIEX_h[u]tr
   HPh [extracellular space] ⇌ H+ [compartment u]

2307. HPIEX_na1[u]tr
   HPna1 [extracellular space] ⇌ Sodium [compartment u]

2308. HPIEX_nh4[u]tr
   HPnh4 [extracellular space] ⇌ Ammonium [compartment u]

2309. HPIEX_o2[u]tr
   HPo2 [extracellular space] ⇌ O2 [compartment u]

2310. HPIEX_pi[u]tr
   HPpi [extracellular space] ⇌ Phosphate [compartment u]

2311. HPIEX_pime[u]tr
   HPpime [extracellular space] ⇌ pime [compartment u]

2312. KPIEX_13ppd[u]tr
   KP13ppd [extracellular space] ⇌ 13ppd [compartment u]

2313. KPIEX_LalaDgluMdap[u]tr
   KPLalaDgluMdap [extracellular space] ⇌ LalaDgluMdap [compartment u]

2314. SEIEX_LalaDgluMdap[u]tr
   SELalaDgluMdap [extracellular space] ⇌ LalaDgluMdap [compartment u]

2315. KPIEX_LalaDgluMdapDala[u]tr
   KPLalaDgluMdapDala [extracellular space] ⇌ LalaDgluMdapDala [compartment u]

2316. SEIEX_LalaDgluMdapDala[u]tr
   SELalaDgluMdapDala [extracellular space] ⇌ LalaDgluMdapDala [compartment u]

2317. KPIEX_h[u]tr
   KPh [extracellular space] ⇌ H+ [compartment u]

2318. KPIEX_amp[u]tr
   KPamp [extracellular space] ⇌ AMP C10H12N5O7P [compartment u]

2319. KPIEX_bz[u]tr
   KPbz [extracellular space] ⇌ bz [compartment u]

2320. HSIEX_bz[u]tr
   bz [compartment u] → HSbz [extracellular space]

2321. KPIEX_co2[u]tr
   KPco2 [extracellular space] ⇌ CO2 [compartment u]

2322. KPIEX_4hphac[u]tr
   KP4hphac [extracellular space] ⇌ 4hphac [compartment u]

2323. HSIEX_4hphac[u]tr
   4hphac [compartment u] → HS4hphac [extracellular space]

2324. KPIEX_abt-D[u]tr
   KPabt-D [extracellular space] ⇌ abt-D [compartment u]

2325. KPIEX_gal_bD[u]tr
   KPgal_bD [extracellular space] ⇌ gal_bD [compartment u]

2326. KPIEX_gdp[u]tr
   KPgdp [extracellular space] ⇌ GDP C10H12N5O11P2 [compartment u]

2327. KPIEX_gtp[u]tr
   KPgtp [extracellular space] ⇌ GTP C10H12N5O14P3 [compartment u]

2328. KPIEX_h2o[u]tr
   KPh2o [extracellular space] ⇌ H2O [compartment u]

2329. KPIEX_h2o2[u]tr
   KPh2o2 [extracellular space] ⇌ h2o2 [compartment u]

2330. KPIEX_hom-L[u]tr
   KPhom-L [extracellular space] ⇌ hom-L [compartment u]

2331. SEIEX_hom-L[u]tr
   SEhom-L [extracellular space] ⇌ hom-L [compartment u]

2332. HSIEX_hom-L[u]tr
   hom-L [compartment u] → HShom-L [extracellular space]

2333. KPIEX_na1[u]tr
   KPna1 [extracellular space] ⇌ Sodium [compartment u]

2334. KPIEX_nh4[u]tr
   KPnh4 [extracellular space] ⇌ Ammonium [compartment u]

2335. KPIEX_o2[u]tr
   KPo2 [extracellular space] ⇌ O2 [compartment u]

2336. KPIEX_pi[u]tr
   KPpi [extracellular space] ⇌ Phosphate [compartment u]

2337. KPIEX_rbt[u]tr
   KPrbt [extracellular space] ⇌ rbt [compartment u]

2338. HSIEX_rbt[u]tr
   rbt [compartment u] → HSrbt [extracellular space]

2339. SEIEX_26dap_M[u]tr
   SE26dap_M [extracellular space] ⇌ 26dap_M [compartment u]

2340. SEIEX_2pg[u]tr
   SE2pg [extracellular space] ⇌ 2pg [compartment u]

2341. SEIEX_3pg[u]tr
   SE3pg [extracellular space] ⇌ 3pg [compartment u]

2342. SEIEX_4hthr[u]tr
   SE4hthr [extracellular space] ⇌ 4hthr [compartment u]

2343. SEIEX_4hoxpac[u]tr
   SE4hoxpac [extracellular space] ⇌ 4hoxpac [compartment u]